A KEGG organism pathway
Organism: Campylobacter jejuni subsp. jejuni 00-2425 (Prokaryotes > Bacteria > Campylobacterota > Campylobacter)
Projected from a reference pathway through KEGG orthologs, so not all of it need apply to this organism.

[Genes]
N135_01777: preprotein translocase subunit SecY [K03076]
N135_01935: preprotein translocase subunit SecE [K03073]
N135_00170: preprotein translocase subunit SecG [K03075]
N135_01130: preprotein translocase subunit SecD [K03072]
secF (N135_01129): preprotein translocase subunit SecF [K03074]
N135_01131: preprotein translocase subunit YajC [K03210]
N135_00999: insertase [K03217]
N135_00983: preprotein translocase subunit SecA [K03070; EC 7.4.2.8]
N135_00757: signal recognition particle [K03106; EC 3.6.5.4]
N135_01239: cell division protein FtsY [K03110]
N135_01210: preprotein translocase subunit TatA [K03116]
N135_00630: preprotein translocase subunit TatB [K03117]
N135_00629: preprotein translocase subunit TatC [K03118]
N135_00899: signal peptidase [K03100; EC 3.4.21.89]
N135_00405: peptidase A8 [K03101; EC 3.4.23.36]

Name of this pathway: Protein export - Campylobacter jejuni subsp. jejuni 00-2425
KEGG pathway cjei03060
Class: Genetic Information Processing > Folding, sorting and degradation
